Path2Models BMID000000140851: Sulfur metabolism
Organism: Bacillus amyloliquefaciens (strain FZB42)
15 reactions and 18 genes.
The model assigns no subsystems; reactions are grouped by the KEGG pathway of their KEGG reaction, so a group may be only a fragment of its pathway. Arrows are two-way because the pipeline did not curate directions.

1. O3-acetyl-L-serine:hydrogen-sulfide 2-amino-2-carboxyethyltransferase, EC 2.5.1.47, 2.5.1.49, 2.5.1.65, 4.2.99.8
   acetate + L-cysteine zwitterion <-> O-acetyl-L-serine zwitterion + hydrogen sulfide  (intracellular)
   Genes: cysK [RBAM_000840] or RBAM_RS12320 [RBAM_024360] or cysK [RBAM_027070] or MetaCyc_GCM4_84_MONOMER or MetaCyc_GCM4_2705_MONOMER
   KEGG R00897

2. acetyl-CoA:L-serine O-acetyltransferase, EC 2.3.1.30
   CoA + O-acetyl-L-serine zwitterion <-> acetyl-CoA(4-) + L-serine  (intracellular)
   Genes: cysE [RBAM_001180] or MetaCyc_GCM4_118_MONOMER
   KEGG R00586

3. O4-succinyl-L-homoserine:hydrogen sulfide S-(3-amino-3-carboxypropyl)transferase, EC 2.5.1.-, 2.5.1.48, 4.2.99.9
   O-succinyl-L-homoserinate(1-) + hydrogen sulfide <-> homocysteine zwitterion + succinate(2-)  (intracellular)
   Genes: RBAM_RS06035 [RBAM_011930]
   KEGG R01288

4. hydrogen-sulfide:NADP+ oxidoreductase, EC 1.8.1.2, 1.8.2.2
   3 H2O + 3 NADP(+) + hydrogen sulfide <-> 3 H(+) + 3 NADPH + HSO(3)(-)  (intracellular)
   Genes: cysI [RBAM_030600] or RBAM_RS15485 [RBAM_030610] or MetaCyc_GCM4_3058_MONOMER or MetaCyc_GCM4_3059_MONOMER
   KEGG R00858

5. adenosine 3',5'-bisphosphate,sulfite:oxidized-thioredoxin oxidoreductase (3'-phosphoadenosine-5'-phosphosulfate -forming), EC 1.8.4.8
   H(+) + thioredoxin disulfide + adenosine 3',5'-bisphosphate + HSO(3)(-) <-> thioredoxin + 3'-phosphoadenosine-5'-phosphosulfate  (intracellular)
   Genes: RBAM_RS07770 [RBAM_015400] or MetaCyc_GCM4_3058_MONOMER
   KEGG R02021

6. ATP:adenylylsulfate 3'-phosphotransferase, EC 2.7.1.25
   H(+) + 3'-phosphoadenosine-5'-phosphosulfate + ADP <-> adenosine 5'-phosphosulfate + ATP  (intracellular)
   Genes: cysC [RBAM_015430] or MetaCyc_GCM4_1541_MONOMER
   KEGG R00509

7. ATP:sulfate adenylyltransferase, EC 2.7.7.4
   H(+) + ATP + sulfate <-> diphosphate(3-) + adenosine 5'-phosphosulfate  (intracellular)
   Genes: sat [RBAM_015420] or MetaCyc_GCM4_1540_MONOMER
   KEGG R00529

8. 3'-Phospho-5'-adenylyl sulfate 3'-phosphohydrolase, EC 3.1.3.7
   H2O + 3'-phosphoadenosine-5'-phosphosulfate <-> adenosine 5'-phosphosulfate + phosphate  (intracellular)
   Genes: cysC [RBAM_015430]
   KEGG R00508

9. ADP:sulfate adenylyltransferase, EC 2.7.7.5
   H(+) + sulfate + ADP <-> adenosine 5'-phosphosulfate + phosphate  (intracellular)
   Genes: sat [RBAM_015420]
   KEGG R00530

10. Adenylylsulfate sulfohydrolase, EC 3.6.2.1
   H2O + adenosine 5'-phosphosulfate <-> 2 H(+) + AMP + sulfate  (intracellular)
   Genes: sat [RBAM_015420]
   KEGG R00531

11. Hydrogen-sulfide:ferredoxin oxidoreductase, EC 1.8.7.1
   8 H(+) + 3 reduced ferredoxin + HSO(3)(-) <-> 3 oxidized ferredoxin + 3 H2O + hydrogen sulfide  (intracellular)
   Genes: cysI [RBAM_030600] or RBAM_RS15485 [RBAM_030610] or MetaCyc_GCM4_3058_MONOMER
   KEGG R00859

12. hydrogen-sulfide:acceptor oxidoreductase, EC 1.8.99.1
   3 H2O + hydrogen sulfide + an oxidized electron acceptor <-> 6 H(+) + AH2 + HSO(3)(-)  (intracellular)
   Genes: cysI [RBAM_030600] or RBAM_RS15485 [RBAM_030610] or MetaCyc_GCM4_3058_MONOMER
   KEGG R00861

13. methanesulfonate,NADH:oxygen oxidoreductase, EC 1.14.13.111
   H2O + formaldehyde + NAD(+) + HSO(3)(-) <-> H(+) + NADH(2-) + methanesulfonate + dioxygen  (intracellular)
   Genes: MetaCyc_GCM4_912_MONOMER
   KEGG R09513

14. alkanesulfonate, reduced-FMN:oxygen oxidoreductase, EC 1.14.14.5
   2 H(+) + H2O + aldehyde + flavin mononucleotide + HSO(3)(-) <-> FMNH2 + dioxygen + an alkanesulfonate  (intracellular)
   Genes: MetaCyc_GCM4_912_MONOMER
   KEGG R07210

15. Succinyl-CoA:L-homoserine O-succinyltransferase, EC 2.3.1.46
   CoA + O-succinyl-L-homoserinate(1-) <-> L-homoserine zwitterion + succinyl-CoA(5-)  (intracellular)
   Genes: metA [RBAM_020050]
   KEGG R01777